Folate Metabolism in Burkholderia gladioli
Subsystem of Burkholderia.gladioli_3_model (LanCong07/maize), a genome-scale metabolic model of Burkholderia gladioli. It holds 3 reactions and 1 gene.
The model file names no subsystems; reactions are grouped by the subsystem or pathway that their identifiers have in BiGG, VMH, KEGG or MetaCyc, so a group may be only a fragment of its pathway.

reaction | equation | compartment | EC | gene rule | PMID
Formate-tetrahydrofolate ligase | ATP + Formate + 5,6,7,8-Tetrahydrofolate -> 10-Formyltetrahydrofolate + ADP + Phosphate | cytosol | 6.3.4.3 | - | -
Glycolaldehyde dehydrogenase | Glycolaldehyde + H2O + Nicotinamide adenine dinucleotide -> Glycolate + 2 H+ + Nicotinamide adenine dinucleotide - reduced | cytosol | 1.2.1.21 | bin4_fa_30 | -
5 10 methylenetetrahydrofolatereductase  NADPH | 2 H+ + 5,10-Methylenetetrahydrofolate + Nicotinamide adenine dinucleotide phosphate - reduced -> 5-Methyltetrahydrofolate + Nicotinamide adenine dinucleotide phosphate | cytosol | 1.5.1.20 | - | -